De Novo Triacylglycerol Biosynthesis TG(i-24:0/19:0/a-17:0) (PW151246)

Organism: Mus musculus
Category: Metabolic
Propagated by homology from PW043601

Summary:
A triglyceride (TG, triacylglycerol, TAG, or triacylglyceride) is an ester derived from glycerol and three fatty acids. Triglycerides are the main constituents of body fat in humans and other animals, as well as vegetable fat. They are also present in the blood to enable the bidirectional transference of adipose fat and blood glucose from the liver, and are a major component of human skin oils. (Wikipedia) De novo biosynthesis of triglycerides is also known as the phosphatidic acid pathway, and it is mainly associated with the liver and adipose tissue. All membrane-localized enzymes are coloured dark green in the image. First, dihydroxyacetone phosphate (or glycerone phosphate) from glycolysis is used by the cytosolic enzyme glycerol-3-phosphate dehydrogenase [NAD(+)] to synthesize sn-glycerol 3-phosphate. Second, the mitochondrial outer membrane enzyme glycerol-3-phosphate acyltransferase esterifies an acyl-group to the sn-1 position of sn-glycerol 3-phosphate to form 1-acyl-sn-glycerol 3-phosphate (lysophosphatidic acid or LPA). The next three steps are localized to the endoplasmic reticulum membrane. The enzyme 1-acyl-sn-glycerol-3-phosphate acyltransferase converts LPA into phosphatidic acid (1,2-diacyl-sn-glycerol 3-phosphate) by esterifying an acyl-group to the sn-2 position of the glycerol backbone. Next, magnesium-dependent phosphatidate phosphatase catalyzes the conversion of phosphatidic acid into diacylglycerol. Last, the enzyme diacylglycerol O-acyltransferase synthesizes triacylglycerol from diacylglycerol and a fatty acyl-CoA.

Reactions among these elements:
1. Dihydroxyacetone phosphate + NADH => Glycerol 3-phosphate + NAD; catalyst: Glycerol-3-phosphate dehydrogenase [NAD(+)], cytoplasmic (Gpd1)
2. Isotetracosanoyl-CoA + Glycerol 3-phosphate => Coenzyme A + LysoPA(i-24:0/0:0); catalyst: Glycerol-3-phosphate acyltransferase (Gpam)
3. LysoPA(i-24:0/0:0) + Nonadecanoyl-CoA => Coenzyme A + PA(i-24:0/19:0); catalyst: 1-Acyl-sn-glycerol-3-phosphate acyltransferase
4. PA(i-24:0/19:0) + Water => DG(i-24:0/19:0/0:0) + Phosphate; catalyst: Phosphatidate phosphatase
5. DG(i-24:0/19:0/0:0) + Anteisoheptadecanoyl-CoA => TG(i-24:0/19:0/a-17:0) + Coenzyme A; catalyst: Diacylglycerol O-acyltransferase

Proteins:
Glycerol-3-phosphate dehydrogenase [NAD(+)], cytoplasmic (Gpd1, P13707)

Metabolites:
Anteisoheptadecanoyl-CoA; Coenzyme A; DG(i-24:0/19:0/0:0); Dihydroxyacetone phosphate; Glycerol 3-phosphate; Hydrogen Ion; Isotetracosanoyl-CoA; LysoPA(i-24:0/0:0); NAD; NADH; Nonadecanoyl-CoA; PA(i-24:0/19:0); Phosphate; TG(i-24:0/19:0/a-17:0); Water